1196177.3 (emmamglass/PATHGENN): Biotin metabolism
Organism: Listeria monocytogenes serotype 1/2a str. 95-0093
3 reactions and 3 genes.
The model file names no subsystems; reactions are grouped by the subsystem or pathway that their identifiers have in BiGG, VMH, KEGG or MetaCyc, so a group may be only a fragment of its pathway.
Identifiers like lmo:lmo1904 are KEGG genes, often of other species, which seem to stand in for this genome's matching genes.

1. Biotin:CoA ligase (AMP-forming) (rxn00792_c), EC 6.2.1.11, 6.3.4.10, 6.3.4.11
   BIOT + ATP → Biotinyl-5-AMP + PPi  (cytosol)
   Genes: lmo:lmo1904 or wci:WS105_0555

2. Biotinyl-5'-AMP:apo-[carboxylase] ligase (AMP-forming) (rxn06864_c), EC 6.3.4.10, 6.3.4.11, 6.3.4.15
   Apo-[carboxylase] + Biotinyl-5-AMP ⇌ AMP + 2 H+ + Holo-[carboxylase]  (cytosol)
   Genes: lmo:lmo1904 or wci:WS105_0555

3. 7,8-Diaminononanoate:carbon-dioxide cyclo-ligase (rxn27785_c), EC 6.3.3.3
   7-8-Diaminononanoate + ATP + CO2 → Dethiobiotin + ADP + Phosphate + 3 H+  (cytosol)
   Genes: sgl:SG1466